Cardiolipin Biosynthesis CL(14:0/a-17:0/a-21:0/i-21:0) (SMP0277208)

Organism: Mus musculus
Category: Metabolite Pathway / Metabolic

Summary
Cardiolipin (CL) is an important component of the inner mitochondrial membrane where it constitutes about 20% of the total lipid composition. It is essential for the optimal function of numerous enzymes that are involved in mitochondrial energy metabolism (Wikipedia). Cardiolipin biosynthesis occurs mainly in the mitochondria, but there also exists an alternative synthesis route for CDP-diacylglycerol that takes place in the endoplasmic reticulum. This second route may supplement this pathway. All membrane-localized enzymes are coloured dark green in the image. First, dihydroxyacetone phosphate (or glycerone phosphate) from glycolysis is used by the cytosolic enzyme glycerol-3-phosphate dehydrogenase [NAD(+)] to synthesize sn-glycerol 3-phosphate. Second, the mitochondrial outer membrane enzyme glycerol-3-phosphate acyltransferase esterifies an acyl-group to the sn-1 position of sn-glycerol 3-phosphate to form 1-acyl-sn-glycerol 3-phosphate (lysophosphatidic acid or LPA). Third, the enzyme 1-acyl-sn-glycerol-3-phosphate acyltransferase converts LPA into phosphatidic acid (PA or 1,2-diacyl-sn-glycerol 3-phosphate) by esterifying an acyl-group to the sn-2 position of the glycerol backbone. PA is then transferred to the inner mitochondrial membrane to continue cardiolipin synthesis. Fourth, magnesium-dependent phosphatidate cytidylyltransferase catalyzes the conversion of PA into CDP-diacylglycerol. Fifth, CDP-diacylglycerol--glycerol-3-phosphate 3-phosphatidyltransferase synthesizes phosphatidylglycerophosphate (PGP). Sixth, phosphatidylglycerophosphatase and protein-tyrosine phosphatase dephosphorylates PGP to form phosphatidylglycerol (PG). Last, cardiolipin synthase catalyzes the synthesis of cardiolipin by transferring a phosphatidyl group from a second CDP-diacylglycerol to PG. It requires a divalent metal cation cofactor.

References
PMID 3027100, PMID 3755721, PMID 3015943, PMID 1721057, PMID 16682971, PMID 16141072